Pathway: Nucleotide metabolism - Bacillus shivajii
KEGG pathway bshi01232
Organism: Bacillus shivajii (Prokaryotes > Bacteria > Bacilli > Bacillus)
The steps and any description are KEGG's general ones. This genome's genes are matched to them by orthology.
Only part of this genome's gene assignments is listed here.
Class: Pathway map

## Deoxyribonucleotide biosynthesis, ADP/GDP/CDP/UDP => dATP/dGTP/dCTP/dUTP (module M00053, complete in this genome)
1. ADP => dADP. dADP + Thioredoxin disulfide + H2O <=> Thioredoxin + ADP (R02017, EC 1.17.4.1). Catalysed by ribonucleoside-diphosphate reductase alpha chain: LGQ02_07490, LGQ02_10655; ribonucleoside-diphosphate reductase beta chain: LGQ02_10660.
2. dADP <=> dATP. ATP + dADP <=> ADP + dATP (R01137, EC 2.7.4.6). Catalysed by nucleoside-diphosphate kinase: ndk (LGQ02_08540).
3. New starting compound: GDP => dGDP. dGDP + Thioredoxin disulfide + H2O <=> GDP + Thioredoxin (R02019, EC 1.17.4.1). Catalysed by ribonucleoside-diphosphate reductase alpha chain: LGQ02_07490, LGQ02_10655; ribonucleoside-diphosphate reductase beta chain: LGQ02_10660.
4. dGDP <=> dGTP. ATP + dGDP <=> ADP + dGTP (R01857, EC 2.7.4.6). Catalysed by nucleoside-diphosphate kinase: ndk.
5. New starting compound: CDP => dCDP. dCDP + Thioredoxin disulfide + H2O <=> Thioredoxin + CDP (R02024, EC 1.17.4.1). Catalysed by ribonucleoside-diphosphate reductase alpha chain: LGQ02_07490, LGQ02_10655; ribonucleoside-diphosphate reductase beta chain: LGQ02_10660.
6. dCDP <=> dCTP. ATP + dCDP <=> ADP + dCTP (R02326, EC 2.7.4.6). Catalysed by nucleoside-diphosphate kinase: ndk.
7. New starting compound: UDP <=> dUDP. dUDP + Thioredoxin disulfide + H2O <=> Thioredoxin + UDP (R02018, EC 1.17.4.1). Catalysed by ribonucleoside-diphosphate reductase alpha chain: LGQ02_07490, LGQ02_10655; ribonucleoside-diphosphate reductase beta chain: LGQ02_10660.
8. dUDP <=> dUTP. ATP + dUDP <=> ADP + dUTP (R02331, EC 2.7.4.6). Catalysed by nucleoside-diphosphate kinase: ndk.

## Guanine ribonucleotide biosynthesis, IMP => GDP,GTP (module M00050, complete in this genome)
1. IMP => Xanthosine 5'-phosphate. IMP + NAD+ + H2O <=> Xanthosine 5'-phosphate + NADH + H+ (R01130, EC 1.1.1.205). Catalysed by IMP dehydrogenase: guaB (LGQ02_00075).
2. Xanthosine 5'-phosphate => GMP. ATP + Xanthosine 5'-phosphate + Ammonia <=> AMP + Diphosphate + GMP (R01230, EC 6.3.5.2). Catalysed by GMP synthase (glutamine-hydrolysing): guaA (LGQ02_03050). Alternatively: ATP + Xanthosine 5'-phosphate + L-Glutamine + H2O <=> AMP + Diphosphate + GMP + L-Glutamate (R01231, EC 6.3.5.2). Catalysed by GMP synthase (glutamine-hydrolysing): guaA.
3. GMP <=> GDP. ATP + GMP <=> ADP + GDP (R00332, EC 2.7.4.8). Catalysed by guanylate kinase: gmk (LGQ02_13075).
4. GDP <=> GTP. ATP + GDP <=> ADP + GTP (R00330, EC 2.7.4.6). Catalysed by nucleoside-diphosphate kinase: ndk.

## Pyrimidine ribonucleotide biosynthesis, UMP => UDP/UTP,CDP/CTP (module M00052, complete in this genome)
1. UMP <=> UDP. ATP + UMP <=> ADP + UDP (R00158, EC 2.7.4.22). Catalysed by uridylate kinase: pyrH (LGQ02_12555).
2. UDP <=> UTP. ATP + UDP <=> ADP + UTP (R00156, EC 2.7.4.6). Catalysed by nucleoside-diphosphate kinase: ndk.
3. UTP => CTP. ATP + UTP + Ammonia <=> ADP + Orthophosphate + CTP (R00571, EC 6.3.4.2). Catalysed by CTP synthase: LGQ02_20105. Alternatively: ATP + UTP + L-Glutamine + H2O <=> ADP + Orthophosphate + CTP + L-Glutamate (R00573, EC 6.3.4.2). Catalysed by CTP synthase: LGQ02_20105.
4. CTP <=> CDP. ATP + CDP <=> ADP + CTP (R00570, EC 2.7.4.6). Catalysed by nucleoside-diphosphate kinase: ndk.

## Adenine ribonucleotide biosynthesis, IMP => ADP,ATP (module M00049, complete in this genome)
1. IMP => N6-(1,2-Dicarboxyethyl)-AMP. GTP + IMP + L-Aspartate <=> GDP + Orthophosphate + N6-(1,2-Dicarboxyethyl)-AMP (R01135, EC 6.3.4.4). Catalysed by adenylosuccinate synthase: LGQ02_21085.
2. N6-(1,2-Dicarboxyethyl)-AMP => AMP. N6-(1,2-Dicarboxyethyl)-AMP <=> Fumarate + AMP (R01083, EC 4.3.2.2). Catalysed by adenylosuccinate lyase: purB (LGQ02_03090).
3. AMP <=> ADP. ATP + AMP <=> 2 ADP (R00127, EC 2.7.4.3). Catalysed by adenylate kinase: LGQ02_00850.
4. ADP <=> ATP. ATP + NDP <=> ADP + Nucleoside triphosphate (R00331, EC 2.7.4.6). Catalysed by nucleoside-diphosphate kinase: ndk.

## Pyrimidine deoxyribonucleotide biosynthesis, UDP => dTTP (module M00938, partly present)
1. UDP <=> dUDP. Reaction R02018 (LGQ02_07490, LGQ02_10655, LGQ02_10660), as in step 7 of module M00053.
2. dUDP <=> dUTP. Reaction R02331 (ndk), as in step 8 of module M00053.
3. dUTP => dUMP. Reaction R02100.
4. dUMP => dTMP. dUMP + 5,10-Methylenetetrahydrofolate <=> Dihydrofolate + dTMP (R02101, EC 2.1.1.45). Catalysed by thymidylate synthase: LGQ02_17325.
5. dTMP => dTDP. ATP + dTMP <=> ADP + dTDP (R02094, EC 2.7.4.9). Catalysed by dTMP kinase: tmk (LGQ02_00225).
6. dTDP <=> dTTP. ATP + dTDP <=> ADP + dTTP (R02093, EC 2.7.4.6). Catalysed by nucleoside-diphosphate kinase: ndk.

## Adenine ribonucleotide degradation, AMP => Urate (module M00958, partly present)
1. AMP => IMP. Reaction R00181.
2. IMP => Inosine. IMP + H2O <=> Inosine + Orthophosphate (R01126, EC 3.1.3.5). Catalysed by 5'-nucleotidase / UDP-sugar diphosphatase: LGQ02_02870, LGQ02_03670.
3. From the substrate of step 1: AMP => Adenosine. AMP + H2O <=> Adenosine + Orthophosphate (R00183, EC 3.1.3.5). Catalysed by 5'-nucleotidase / UDP-sugar diphosphatase: LGQ02_02870, LGQ02_03670.
4. Adenosine => Inosine. Adenosine + H2O <=> Inosine + Ammonia (R01560, EC 3.5.4.4). Catalysed by purine-nucleoside/S-methyl-5'-thioadenosine phosphorylase / adenosine deaminase: pgeF (LGQ02_05400).
5. Inosine <=> Hypoxanthine. Inosine + Orthophosphate <=> Hypoxanthine + alpha-D-Ribose 1-phosphate (R01863, EC 2.4.2.1). Catalysed by purine-nucleoside phosphorylase: LGQ02_08085, LGQ02_08090; purine-nucleoside phosphorylase: deoD (LGQ02_06625); purine-nucleoside/S-methyl-5'-thioadenosine phosphorylase / adenosine deaminase: pgeF.
6. Hypoxanthine => Xanthine. Reaction R01768 or R01769.
7. Xanthine => Urate. Reaction R02103 or R02107.

## Guanine ribonucleotide degradation, GMP => Urate (module M00959, partly present)
1. GMP => Guanosine. GMP + H2O <=> Guanosine + Orthophosphate (R01227, EC 3.1.3.5). Catalysed by 5'-nucleotidase / UDP-sugar diphosphatase: LGQ02_02870, LGQ02_03670.
2. Guanosine <=> Guanine. Guanosine + Orthophosphate <=> Guanine + alpha-D-Ribose 1-phosphate (R02147, EC 2.4.2.1). Catalysed by purine-nucleoside phosphorylase: LGQ02_08085, LGQ02_08090; purine-nucleoside phosphorylase: deoD; purine-nucleoside/S-methyl-5'-thioadenosine phosphorylase / adenosine deaminase: pgeF.
3. Guanine => Xanthine. Reaction R01676.
4. Xanthine => Urate. Reaction R02103 or R02107.

## Further reactions
Adenine <=> AMP. AMP + Diphosphate <=> Adenine + 5-Phospho-alpha-D-ribose 1-diphosphate (R00190, EC 2.4.2.7). Catalysed by adenine phosphoribosyltransferase: LGQ02_06270.
Adenine => Hypoxanthine. Adenine + H2O <=> Hypoxanthine + Ammonia (R01244, EC 3.5.4.2). Catalysed by adenine deaminase: LGQ02_03145.
Hypoxanthine => IMP. IMP + Diphosphate <=> Hypoxanthine + 5-Phospho-alpha-D-ribose 1-diphosphate (R01132, EC 2.4.2.8). Catalysed by hypoxanthine phosphoribosyltransferase: hpt (LGQ02_00425).
GMP => IMP. IMP + Ammonia + NADP+ <=> GMP + NADPH + H+ (R01134, EC 1.7.1.7). Catalysed by GMP reductase: guaC (LGQ02_03790).
Deoxyguanosine => dGMP. ATP + Deoxyguanosine <=> ADP + dGMP (R01967, EC 2.7.1.113). Catalysed by deoxyguanosine kinase: LGQ02_09040.
dGMP => Deoxyguanosine. dGMP + H2O <=> Deoxyguanosine + Orthophosphate (R01968, EC 3.1.3.5). Catalysed by 5'-nucleotidase / UDP-sugar diphosphatase: LGQ02_02870, LGQ02_03670.
Deoxyguanosine <=> Guanine. Deoxyguanosine + Orthophosphate <=> Guanine + 2-Deoxy-D-ribose 1-phosphate (R01969, EC 2.4.2.1). Catalysed by purine-nucleoside phosphorylase: LGQ02_08085, LGQ02_08090; purine-nucleoside phosphorylase: deoD.
Guanine => GMP. GMP + Diphosphate <=> Guanine + 5-Phospho-alpha-D-ribose 1-diphosphate (R01229, EC 2.4.2.22, 2.4.2.8). Catalysed by hypoxanthine phosphoribosyltransferase: hpt; xanthine phosphoribosyltransferase: LGQ02_08000.
dGMP <=> dGDP. ATP + dGMP <=> ADP + dGDP (R02090, EC 2.7.4.8). Catalysed by guanylate kinase: gmk.
Uracil => UMP. UMP + Diphosphate <=> Uracil + 5-Phospho-alpha-D-ribose 1-diphosphate (R00966, EC 2.4.2.9). Catalysed by uracil phosphoribosyltransferase: upp (LGQ02_19980); pyrimidine operon attenuation protein / uracil phosphoribosyltransferase: pyrR (LGQ02_13160).
UMP => Uridine. UMP + H2O <=> Uridine + Orthophosphate (R00963, EC 3.1.3.5). Catalysed by 5'-nucleotidase / UDP-sugar diphosphatase: LGQ02_02870, LGQ02_03670.
Uridine => UMP. ATP + Uridine <=> ADP + UMP (R00964, EC 2.7.1.48). Catalysed by uridine kinase: udk (LGQ02_06425), LGQ02_09300.
Uridine => UMP. GTP + Uridine <=> GDP + UMP (R00968, EC 2.7.1.48). Catalysed by uridine kinase: udk, LGQ02_09300.
Uridine <=> Uracil. Uridine + Orthophosphate <=> Uracil + alpha-D-Ribose 1-phosphate (R01876, EC 2.4.2.2). Catalysed by pyrimidine-nucleoside phosphorylase: LGQ02_08095.
CMP => Cytidine. CMP + H2O <=> Cytidine + Orthophosphate (R00511, EC 3.1.3.5). Catalysed by 5'-nucleotidase / UDP-sugar diphosphatase: LGQ02_02870, LGQ02_03670.
Cytidine => CMP. ATP + Cytidine <=> ADP + CMP (R00513, EC 2.7.1.48). Catalysed by uridine kinase: udk, LGQ02_09300.
CMP <=> CDP. ATP + CMP <=> ADP + CDP (R00512, EC 2.7.4.25). Catalysed by CMP/dCMP kinase: cmk (LGQ02_08415).
Cytidine => CMP. GTP + Cytidine <=> GDP + CMP (R00517, EC 2.7.1.48). Catalysed by uridine kinase: udk, LGQ02_09300.
Cytidine => Uridine. Cytidine + H2O <=> Uridine + Ammonia (R01878, EC 3.5.4.5). Catalysed by cytidine deaminase: LGQ02_04035, LGQ02_07010, LGQ02_10020.
Cytidine <=> Cytosine. Cytidine + Orthophosphate <=> Cytosine + alpha-D-Ribose 1-phosphate (R02296, EC 2.4.2.2). Catalysed by pyrimidine-nucleoside phosphorylase: LGQ02_08095.
dCMP => dUMP. dCMP + H2O <=> dUMP + Ammonia (R01663, EC 3.5.4.12). Catalysed by dCMP deaminase: LGQ02_06805.
dUMP => dUDP. ATP + dUMP <=> ADP + dUDP (R02098, EC 2.7.4.9). Catalysed by dTMP kinase: tmk.
dUMP => Deoxyuridine. dUMP + H2O <=> Deoxyuridine + Orthophosphate (R02102, EC 3.1.3.5). Catalysed by 5'-nucleotidase / UDP-sugar diphosphatase: LGQ02_02870, LGQ02_03670.
Deoxyuridine => dUMP. ATP + Deoxyuridine <=> ADP + dUMP (R02099, EC 2.7.1.21). Catalysed by thymidine kinase: LGQ02_20055.
dCMP => Deoxycytidine. dCMP + H2O <=> Deoxycytidine + Orthophosphate (R01664, EC 3.1.3.5). Catalysed by 5'-nucleotidase / UDP-sugar diphosphatase: LGQ02_02870, LGQ02_03670.
Deoxycytidine => dCMP. ATP + Deoxycytidine <=> ADP + dCMP (R01666, EC 2.7.1.74). Catalysed by deoxyadenosine/deoxycytidine kinase: LGQ02_09035.
dCMP <=> dCDP. ATP + dCMP <=> ADP + dCDP (R01665, EC 2.7.4.25). Catalysed by CMP/dCMP kinase: cmk.
Deoxycytidine => Deoxyuridine. Deoxycytidine + H2O <=> Deoxyuridine + Ammonia (R02485, EC 3.5.4.5). Catalysed by cytidine deaminase: LGQ02_04035, LGQ02_07010, LGQ02_10020.
dCTP => dUTP. dCTP + H2O <=> dUTP + Ammonia (R02325, EC 3.5.4.13). Catalysed by dCTP deaminase: dcd (LGQ02_05430).
dTMP => Thymidine. dTMP + H2O <=> Thymidine + Orthophosphate (R01569, EC 3.1.3.5). Catalysed by 5'-nucleotidase / UDP-sugar diphosphatase: LGQ02_02870, LGQ02_03670.
Thymidine => dTMP. ATP + Thymidine <=> ADP + dTMP (R01567, EC 2.7.1.21). Catalysed by thymidine kinase: LGQ02_20055.
Thymidine <=> Thymine. Thymidine + Orthophosphate <=> Thymine + 2-Deoxy-D-ribose 1-phosphate (R01570, EC 2.4.2.2). Catalysed by pyrimidine-nucleoside phosphorylase: LGQ02_08095.
Adenosine <=> Adenine. Adenosine + Orthophosphate <=> Adenine + alpha-D-Ribose 1-phosphate (R01561, EC 2.4.2.1). Catalysed by purine-nucleoside phosphorylase: LGQ02_08085, LGQ02_08090; purine-nucleoside phosphorylase: deoD; purine-nucleoside/S-methyl-5'-thioadenosine phosphorylase / adenosine deaminase: pgeF.
Xanthine => Xanthosine 5'-phosphate. Xanthosine 5'-phosphate + Diphosphate <=> Xanthine + 5-Phospho-alpha-D-ribose 1-diphosphate (R02142, EC 2.4.2.22, 2.4.2.8). Catalysed by hypoxanthine phosphoribosyltransferase: hpt; xanthine phosphoribosyltransferase: LGQ02_08000.
Xanthosine 5'-phosphate => Xanthosine. Xanthosine 5'-phosphate + H2O <=> Xanthosine + Orthophosphate (R02719, EC 3.1.3.5). Catalysed by 5'-nucleotidase / UDP-sugar diphosphatase: LGQ02_02870, LGQ02_03670.
Xanthosine <=> Xanthine. Xanthosine + Orthophosphate <=> Xanthine + alpha-D-Ribose 1-phosphate (R02297, EC 2.4.2.1). Catalysed by purine-nucleoside phosphorylase: LGQ02_08085, LGQ02_08090; purine-nucleoside phosphorylase: deoD.
XTP => Xanthosine 5'-phosphate. XTP + H2O <=> Xanthosine 5'-phosphate + Diphosphate (R02720, EC 3.6.1.66). Catalysed by XTP/dITP diphosphohydrolase: LGQ02_15055.
dIDP <=> dITP. ATP + dIDP <=> ADP + dITP (R03530, EC 2.7.4.6). Catalysed by nucleoside-diphosphate kinase: ndk.
dITP => 2'-Deoxyinosine 5'-phosphate. dITP + H2O <=> 2'-Deoxyinosine 5'-phosphate + Diphosphate (R03531, EC 3.6.1.66). Catalysed by XTP/dITP diphosphohydrolase: LGQ02_15055.
2'-Deoxyinosine 5'-phosphate => Deoxyinosine. 2'-Deoxyinosine 5'-phosphate + H2O <=> Deoxyinosine + Orthophosphate (R12958, EC 3.1.3.5). Catalysed by 5'-nucleotidase / UDP-sugar diphosphatase: LGQ02_02870, LGQ02_03670.
Deoxyinosine <=> Hypoxanthine. Deoxyinosine + Orthophosphate <=> Hypoxanthine + 2-Deoxy-D-ribose 1-phosphate (R02748, EC 2.4.2.1). Catalysed by purine-nucleoside phosphorylase: LGQ02_08085, LGQ02_08090; purine-nucleoside phosphorylase: deoD.
XTP => XDP. XTP + H2O <=> XDP + Orthophosphate (R12589, EC 3.6.1.73). Catalysed by inosine/xanthosine triphosphatase: LGQ02_15965.
ITP => IDP. ITP + H2O <=> IDP + Orthophosphate (R00719, EC 3.6.1.73). Catalysed by inosine/xanthosine triphosphatase: LGQ02_15965.
IDP <=> ITP. ATP + IDP <=> ADP + ITP (R00722, EC 2.7.4.6). Catalysed by nucleoside-diphosphate kinase: ndk.
dAMP <=> dADP. ATP + dAMP <=> ADP + dADP (R01547, EC 2.7.4.3). Catalysed by adenylate kinase: LGQ02_00850.
dAMP => Deoxyadenosine. dAMP + H2O <=> Deoxyadenosine + Orthophosphate (R02088, EC 3.1.3.5). Catalysed by 5'-nucleotidase / UDP-sugar diphosphatase: LGQ02_02870, LGQ02_03670.
Deoxyadenosine => dAMP. ATP + Deoxyadenosine <=> ADP + dAMP (R02089, EC 2.7.1.76). Catalysed by deoxyadenosine/deoxycytidine kinase: LGQ02_09035.
Deoxyadenosine <=> Adenine. Deoxyadenosine + Orthophosphate <=> Adenine + 2-Deoxy-D-ribose 1-phosphate (R02557, EC 2.4.2.1). Catalysed by purine-nucleoside phosphorylase: LGQ02_08085, LGQ02_08090; purine-nucleoside phosphorylase: deoD.

## Modules complete in this genome
Adenine ribonucleotide biosynthesis, IMP => ADP,ATP (M00049)
Guanine ribonucleotide biosynthesis, IMP => GDP,GTP (M00050)
Pyrimidine ribonucleotide biosynthesis, UMP => UDP/UTP,CDP/CTP (M00052)
Deoxyribonucleotide biosynthesis, ADP/GDP/CDP/UDP => dATP/dGTP/dCTP/dUTP (M00053)
